Shewanella_sp_NWS_MAG_00001_testmultiplegenomes (TheMEMOLab/SalmonMicrobialGenomeAtlas_SMGA): Vitamin B12 metabolism
Organism: an organism or community that the file does not name
16 reactions and 12 genes.

1. Cobinamide adenyltransferase, EC 2.5.1.17
   ATP + Cobinamide + proton <-> Adenosyl cobinamide + triphosphate(5-)  (cytosol)
   Genes: Shewanella_sp._NWS_MAG_00001__testmultiplegenomes.RAST.CDS.1344 or (Shewanella_sp._NWS_MAG_00001__testmultiplegenomes.RAST.CDS.958 or Shewanella_sp._NWS_MAG_00001__testmultiplegenomes.RAST.CDS.1349) or Shewanella_sp._NWS_MAG_00001__testmultiplegenomes.RAST.CDS.1344

2. Adenosyl cobinamide kinase, EC 2.7.1.156
   Adenosyl cobinamide + ATP -> Adenosyl cobinamide phosphate + ADP + proton  (cytosol)
   Genes: Shewanella_sp._NWS_MAG_00001__testmultiplegenomes.RAST.CDS.446

3. Adenosyl cobinamide phosphate guanyltransferase, EC 2.7.7.62
   Adenosyl cobinamide phosphate + GTP + proton -> Adenosine-GDP-cobinamide + Diphosphate  (cytosol)
   Genes: Shewanella_sp._NWS_MAG_00001__testmultiplegenomes.RAST.CDS.446

4. Adenosylcobalamin 5-phosphate synthase, EC 2.7.8.26
   Adenosine-GDP-cobinamide + N1-(alpha-D-ribosyl)-5,6-dimethylbenzimidazole -> Adenosylcobalamin + GMP + proton  (cytosol)
   Genes: Shewanella_sp._NWS_MAG_00001__testmultiplegenomes.RAST.CDS.447

5. cob(I)alamin adenosyltransferase, EC 2.5.1.17
   ATP + Cob(I)alamin + proton <-> Adenosylcobalamin + triphosphate(5-)  (cytosol)
   Genes: Shewanella_sp._NWS_MAG_00001__testmultiplegenomes.RAST.CDS.1344 or (Shewanella_sp._NWS_MAG_00001__testmultiplegenomes.RAST.CDS.1349 or Shewanella_sp._NWS_MAG_00001__testmultiplegenomes.RAST.CDS.958)

6. Adenosyl cobinamide kinase (GTP)
   Adenosyl cobinamide + GTP -> Adenosyl cobinamide phosphate + GDP + proton  (cytosol)
   Genes: Shewanella_sp._NWS_MAG_00001__testmultiplegenomes.RAST.CDS.446

7. NADH cobIIalamin oxidoreductase
   2 Cob(I)alamin + proton + Nicotinamide adenine dinucleotide <-> 2 Cob(II)alamin + Nicotinamide adenine dinucleotide - reduced  (cytosol)
   Genes: Shewanella_sp._NWS_MAG_00001__testmultiplegenomes.RAST.CDS.1332

8. Oxygen Independent coproporphyrinogen-III oxidase, EC 1.3.98.3, 1.3.99.22
   2 S-Adenosyl-L-methionine + Coproporphyrinogen III -> 2 Carbon dioxide + 2 5-Deoxyadenosine + 2 L-methionine + Protoporphyrinogen IX  (cytosol)
   Genes: Shewanella_sp._NWS_MAG_00001__testmultiplegenomes.RAST.CDS.855

9. protoporphyrinogen oxidase (anaerobic), EC 1.3.3.4
   3 Fumarate + Protoporphyrinogen IX -> Protoporphyrin + 3 Succinate  (cytosol)
   Genes: Shewanella_sp._NWS_MAG_00001__testmultiplegenomes.RAST.CDS.460 or Shewanella_sp._NWS_MAG_00001__testmultiplegenomes.RAST.CDS.793

10. cob(I)yrinic acid a,c-diamide adenosyltransferase, EC 2.5.1.17
   ATP + Cob(I)yrinate a,c diamide + proton -> Adenosyl cobyrinate diamide + triphosphate(5-)  (cytosol)
   Genes: Shewanella_sp._NWS_MAG_00001__testmultiplegenomes.RAST.CDS.1344 or (Shewanella_sp._NWS_MAG_00001__testmultiplegenomes.RAST.CDS.1349 or Shewanella_sp._NWS_MAG_00001__testmultiplegenomes.RAST.CDS.958)

11. adenosylcobyric acid synthase (glutamine-hydrolysing), EC 6.3.5.10
   Adenosyl cobyrinate diamide + 4 ATP + 4 L-glutamine + 4 Water -> adenosyl-cobyric acid + 4 ADP + 4 L-glutamate + 4 proton + 4 hydrogenphosphate  (cytosol)
   Genes: Shewanella_sp._NWS_MAG_00001__testmultiplegenomes.RAST.CDS.959

12. alpha-ribazole 5-phosphate phosphatase, EC 3.1.3.73
   N1-(5-Phospho-alpha-D-ribosyl)-5,6-dimethylbenzimidazole + Water -> hydrogenphosphate + N1-(alpha-D-ribosyl)-5,6-dimethylbenzimidazole  (cytosol)
   Genes: Shewanella_sp._NWS_MAG_00001__testmultiplegenomes.RAST.CDS.1661

13. S adenosyl L methionine uroporphyrinogen III C methyltransferase
   S-Adenosyl-L-methionine + Uroporphyrinogen III <-> S-Adenosyl-L-homocysteine + proton + Precorrin 1  (cytosol)
   Genes: Shewanella_sp._NWS_MAG_00001__testmultiplegenomes.RAST.CDS.455

14. S adenosyl L methionine precorrin 1 C methyltransferase
   S-Adenosyl-L-methionine + Precorrin 1 <-> S-Adenosyl-L-homocysteine + dihydrosirohydrochlorin  (cytosol)
   Genes: Shewanella_sp._NWS_MAG_00001__testmultiplegenomes.RAST.CDS.455

15. sirohydrochlorin dehydrogenase (NAD), EC 1.3.1.76
   dihydrosirohydrochlorin + Nicotinamide adenine dinucleotide -> proton + Nicotinamide adenine dinucleotide - reduced + sirohydrochlorin  (cytosol)

16. sirohydrochlorin ferrochelatase, EC 4.99.1.4
   Fe2+ + sirohydrochlorin -> 3 proton + Siroheme  (cytosol)